Metabolic pathways - Gluconobacter albidus (part 1 of 6)
KEGG pathway gal01100
Organism: Gluconobacter albidus (Prokaryotes > Bacteria > Alphaproteobacteria > Gluconobacter)
Projected from a reference pathway through KEGG orthologs, so not all of it need apply to this organism.
Class: Pathway map

Fatty acid biosynthesis, elongation (module M00083, complete in this genome):
1. Acetyl-[acyl-carrier protein] + Malonyl-[acyl-carrier protein] <=> Acetoacetyl-[acp]. Acetyl-[acyl-carrier protein] + Malonyl-[acyl-carrier protein] <=> Acetoacetyl-[acp] + CO2 + Acyl-carrier protein (R04355, EC 2.3.1.179). Catalysed by 3-oxoacyl-[acyl-carrier-protein] synthase II: A0U94_04320.
2. Acetoacetyl-[acp] <=> (3R)-3-Hydroxybutanoyl-[acyl-carrier protein]. (3R)-3-Hydroxybutanoyl-[acyl-carrier protein] + NADP+ <=> Acetoacetyl-[acp] + NADPH + H+ (R04533, EC 1.1.1.100). Catalysed by 3-oxoacyl-[acyl-carrier protein] reductase: A0U94_00240, A0U94_04310, A0U94_09725.
3. (3R)-3-Hydroxybutanoyl-[acyl-carrier protein] <=> But-2-enoyl-[acyl-carrier protein]. (3R)-3-Hydroxybutanoyl-[acyl-carrier protein] <=> But-2-enoyl-[acyl-carrier protein] + H2O (R04428, EC 4.2.1.59). Catalysed by 3-hydroxyacyl-[acyl-carrier-protein] dehydratase: A0U94_03210.
4. But-2-enoyl-[acyl-carrier protein] <=> Butyryl-[acp]. Butyryl-[acp] + NAD+ <=> But-2-enoyl-[acyl-carrier protein] + NADH + H+ (R04429, EC 1.3.1.9). Catalysed by enoyl-[acyl-carrier protein] reductase I: A0U94_04055; enoyl-[acyl-carrier protein] reductase II: A0U94_07175. Alternatively: Butyryl-[acp] + NADP+ <=> But-2-enoyl-[acyl-carrier protein] + NADPH + H+ (R04430, EC 1.3.1.10). Catalysed by enoyl-[acyl-carrier protein] reductase I: A0U94_04055.
5. Butyryl-[acp] + Malonyl-[acyl-carrier protein] <=> 3-Oxohexanoyl-[acp]. Butyryl-[acp] + Malonyl-[acyl-carrier protein] <=> 3-Oxohexanoyl-[acp] + CO2 + Acyl-carrier protein (R04952, EC 2.3.1.179). Catalysed by 3-oxoacyl-[acyl-carrier-protein] synthase II: A0U94_04320.
6. 3-Oxohexanoyl-[acp] <=> (3R)-3-Hydroxyhexanoyl-[acyl-carrier protein]. (3R)-3-Hydroxyhexanoyl-[acyl-carrier protein] + NADP+ <=> 3-Oxohexanoyl-[acp] + NADPH + H+ (R04953, EC 1.1.1.100). Catalysed by 3-oxoacyl-[acyl-carrier protein] reductase: A0U94_00240, A0U94_04310, A0U94_09725.
7. (3R)-3-Hydroxyhexanoyl-[acyl-carrier protein] <=> trans-Hex-2-enoyl-[acp]. (3R)-3-Hydroxyhexanoyl-[acyl-carrier protein] <=> trans-Hex-2-enoyl-[acp] + H2O (R04954, EC 4.2.1.59). Catalysed by 3-hydroxyacyl-[acyl-carrier-protein] dehydratase: A0U94_03210.
8. trans-Hex-2-enoyl-[acp] <=> Hexanoyl-[acp]. Hexanoyl-[acp] + NAD+ <=> trans-Hex-2-enoyl-[acp] + NADH + H+ (R04955, EC 1.3.1.9). Catalysed by enoyl-[acyl-carrier protein] reductase I: A0U94_04055; enoyl-[acyl-carrier protein] reductase II: A0U94_07175. Alternatively: Hexanoyl-[acp] + NADP+ <=> trans-Hex-2-enoyl-[acp] + NADPH + H+ (R04956, EC 1.3.1.10). Catalysed by enoyl-[acyl-carrier protein] reductase I: A0U94_04055.
9. Hexanoyl-[acp] + Malonyl-[acyl-carrier protein] <=> 3-Oxooctanoyl-[acp]. Hexanoyl-[acp] + Malonyl-[acyl-carrier protein] <=> 3-Oxooctanoyl-[acp] + CO2 + Acyl-carrier protein (R04957, EC 2.3.1.179). Catalysed by 3-oxoacyl-[acyl-carrier-protein] synthase II: A0U94_04320.
10. 3-Oxooctanoyl-[acp] <=> (3R)-3-Hydroxyoctanoyl-[acyl-carrier protein]. (3R)-3-Hydroxyoctanoyl-[acyl-carrier protein] + NADP+ <=> 3-Oxooctanoyl-[acp] + NADPH + H+ (R04536, EC 1.1.1.100). Catalysed by 3-oxoacyl-[acyl-carrier protein] reductase: A0U94_00240, A0U94_04310, A0U94_09725.
11. (3R)-3-Hydroxyoctanoyl-[acyl-carrier protein] <=> trans-Oct-2-enoyl-[acp]. (3R)-3-Hydroxyoctanoyl-[acyl-carrier protein] <=> trans-Oct-2-enoyl-[acp] + H2O (R04537, EC 4.2.1.59). Catalysed by 3-hydroxyacyl-[acyl-carrier-protein] dehydratase: A0U94_03210.
12. trans-Oct-2-enoyl-[acp] <=> Octanoyl-[acp]. Octanoyl-[acp] + NAD+ <=> trans-Oct-2-enoyl-[acp] + NADH + H+ (R04958, EC 1.3.1.9). Catalysed by enoyl-[acyl-carrier protein] reductase I: A0U94_04055; enoyl-[acyl-carrier protein] reductase II: A0U94_07175. Alternatively: Octanoyl-[acp] + NADP+ <=> trans-Oct-2-enoyl-[acp] + NADPH + H+ (R04959, EC 1.3.1.10). Catalysed by enoyl-[acyl-carrier protein] reductase I: A0U94_04055.
13. Octanoyl-[acp] + Malonyl-[acyl-carrier protein] <=> 3-Oxodecanoyl-[acp]. Octanoyl-[acp] + Malonyl-[acyl-carrier protein] <=> 3-Oxodecanoyl-[acp] + CO2 + Acyl-carrier protein (R04960, EC 2.3.1.179). Catalysed by 3-oxoacyl-[acyl-carrier-protein] synthase II: A0U94_04320.
14. 3-Oxodecanoyl-[acp] <=> (3R)-3-Hydroxydecanoyl-[acyl-carrier protein]. (3R)-3-Hydroxydecanoyl-[acyl-carrier protein] + NADP+ <=> 3-Oxodecanoyl-[acp] + NADPH (R04534, EC 1.1.1.100). Catalysed by 3-oxoacyl-[acyl-carrier protein] reductase: A0U94_00240, A0U94_04310, A0U94_09725.
15. (3R)-3-Hydroxydecanoyl-[acyl-carrier protein] <=> trans-Dec-2-enoyl-[acp]. (3R)-3-Hydroxydecanoyl-[acyl-carrier protein] <=> trans-Dec-2-enoyl-[acp] + H2O (R04535, EC 4.2.1.59). Catalysed by 3-hydroxyacyl-[acyl-carrier-protein] dehydratase: A0U94_03210.
16. trans-Dec-2-enoyl-[acp] <=> Decanoyl-[acp]. Decanoyl-[acp] + NAD+ <=> trans-Dec-2-enoyl-[acp] + NADH + H+ (R04961, EC 1.3.1.9). Catalysed by enoyl-[acyl-carrier protein] reductase I: A0U94_04055; enoyl-[acyl-carrier protein] reductase II: A0U94_07175. Alternatively: Decanoyl-[acp] + NADP+ <=> trans-Dec-2-enoyl-[acp] + NADPH + H+ (R04962, EC 1.3.1.10). Catalysed by enoyl-[acyl-carrier protein] reductase I: A0U94_04055.
17. Decanoyl-[acp] + Malonyl-[acyl-carrier protein] <=> 3-Oxododecanoyl-[acp]. Decanoyl-[acp] + Malonyl-[acyl-carrier protein] <=> 3-Oxododecanoyl-[acp] + CO2 + Acyl-carrier protein (R04963, EC 2.3.1.179). Catalysed by 3-oxoacyl-[acyl-carrier-protein] synthase II: A0U94_04320.
18. 3-Oxododecanoyl-[acp] <=> (3R)-3-Hydroxydodecanoyl-[acyl-carrier protein]. (3R)-3-Hydroxydodecanoyl-[acyl-carrier protein] + NADP+ <=> 3-Oxododecanoyl-[acp] + NADPH + H+ (R04964, EC 1.1.1.100). Catalysed by 3-oxoacyl-[acyl-carrier protein] reductase: A0U94_00240, A0U94_04310, A0U94_09725.
19. (3R)-3-Hydroxydodecanoyl-[acyl-carrier protein] <=> trans-Dodec-2-enoyl-[acp]. (3R)-3-Hydroxydodecanoyl-[acyl-carrier protein] <=> trans-Dodec-2-enoyl-[acp] + H2O (R04965, EC 4.2.1.59). Catalysed by 3-hydroxyacyl-[acyl-carrier-protein] dehydratase: A0U94_03210.
20. trans-Dodec-2-enoyl-[acp] <=> Dodecanoyl-[acyl-carrier protein]. Dodecanoyl-[acyl-carrier protein] + NAD+ <=> trans-Dodec-2-enoyl-[acp] + NADH + H+ (R04724, EC 1.3.1.9). Catalysed by enoyl-[acyl-carrier protein] reductase I: A0U94_04055; enoyl-[acyl-carrier protein] reductase II: A0U94_07175. Alternatively: Dodecanoyl-[acyl-carrier protein] + NADP+ <=> trans-Dodec-2-enoyl-[acp] + NADPH + H+ (R04725, EC 1.3.1.10). Catalysed by enoyl-[acyl-carrier protein] reductase I: A0U94_04055.
21. Dodecanoyl-[acyl-carrier protein] + Malonyl-[acyl-carrier protein] <=> 3-Oxotetradecanoyl-[acp]. Dodecanoyl-[acyl-carrier protein] + Malonyl-[acyl-carrier protein] <=> 3-Oxotetradecanoyl-[acp] + CO2 + Acyl-carrier protein (R04726, EC 2.3.1.179). Catalysed by 3-oxoacyl-[acyl-carrier-protein] synthase II: A0U94_04320.
22. 3-Oxotetradecanoyl-[acp] <=> (3R)-3-Hydroxytetradecanoyl-[acyl-carrier protein]. (3R)-3-Hydroxytetradecanoyl-[acyl-carrier protein] + NADP+ <=> 3-Oxotetradecanoyl-[acp] + NADPH + H+ (R04566, EC 1.1.1.100). Catalysed by 3-oxoacyl-[acyl-carrier protein] reductase: A0U94_00240, A0U94_04310, A0U94_09725.
23. (3R)-3-Hydroxytetradecanoyl-[acyl-carrier protein] <=> trans-Tetradec-2-enoyl-[acp]. (3R)-3-Hydroxytetradecanoyl-[acyl-carrier protein] <=> trans-Tetradec-2-enoyl-[acp] + H2O (R04568, EC 4.2.1.59). Catalysed by 3-hydroxyacyl-[acyl-carrier-protein] dehydratase: A0U94_03210.
24. trans-Tetradec-2-enoyl-[acp] <=> Tetradecanoyl-[acp]. Tetradecanoyl-[acp] + NAD+ <=> trans-Tetradec-2-enoyl-[acp] + NADH + H+ (R04966, EC 1.3.1.9). Catalysed by enoyl-[acyl-carrier protein] reductase I: A0U94_04055; enoyl-[acyl-carrier protein] reductase II: A0U94_07175. Alternatively: Tetradecanoyl-[acp] + NADP+ <=> trans-Tetradec-2-enoyl-[acp] + NADPH + H+ (R04967, EC 1.3.1.10). Catalysed by enoyl-[acyl-carrier protein] reductase I: A0U94_04055.
25. Tetradecanoyl-[acp] + Malonyl-[acyl-carrier protein] <=> 3-Oxohexadecanoyl-[acp]. Tetradecanoyl-[acp] + Malonyl-[acyl-carrier protein] <=> 3-Oxohexadecanoyl-[acp] + CO2 + Acyl-carrier protein (R04968, EC 2.3.1.179). Catalysed by 3-oxoacyl-[acyl-carrier-protein] synthase II: A0U94_04320.
26. 3-Oxohexadecanoyl-[acp] <=> (3R)-3-Hydroxypalmitoyl-[acyl-carrier protein]. (3R)-3-Hydroxypalmitoyl-[acyl-carrier protein] + NADP+ <=> 3-Oxohexadecanoyl-[acp] + NADPH + H+ (R04543, EC 1.1.1.100). Catalysed by 3-oxoacyl-[acyl-carrier protein] reductase: A0U94_00240, A0U94_04310, A0U94_09725.
27. (3R)-3-Hydroxypalmitoyl-[acyl-carrier protein] <=> trans-Hexadec-2-enoyl-[acp]. (3R)-3-Hydroxypalmitoyl-[acyl-carrier protein] <=> trans-Hexadec-2-enoyl-[acp] + H2O (R04544, EC 4.2.1.59). Catalysed by 3-hydroxyacyl-[acyl-carrier-protein] dehydratase: A0U94_03210.
28. trans-Hexadec-2-enoyl-[acp] <=> Hexadecanoyl-[acp]. Hexadecanoyl-[acp] + NAD+ <=> trans-Hexadec-2-enoyl-[acp] + NADH + H+ (R04969, EC 1.3.1.9). Catalysed by enoyl-[acyl-carrier protein] reductase I: A0U94_04055; enoyl-[acyl-carrier protein] reductase II: A0U94_07175. Alternatively: Hexadecanoyl-[acp] + NADP+ <=> trans-Hexadec-2-enoyl-[acp] + NADPH + H+ (R04970, EC 1.3.1.10). Catalysed by enoyl-[acyl-carrier protein] reductase I: A0U94_04055.

Pentose phosphate pathway (Pentose phosphate cycle) (module M00004, complete in this genome):
1. beta-D-Glucose 6-phosphate <=> D-Glucono-1,5-lactone 6-phosphate. beta-D-Glucose 6-phosphate + NADP+ <=> D-Glucono-1,5-lactone 6-phosphate + NADPH + H+ (R02736, EC 1.1.1.363, 1.1.1.49). Catalysed by glucose-6-phosphate 1-dehydrogenase: A0U94_07730. Alternatively: beta-D-Glucose 6-phosphate + NAD+ <=> D-Glucono-1,5-lactone 6-phosphate + NADH + H+ (R10907, EC 1.1.1.363). Catalysed by glucose-6-phosphate 1-dehydrogenase: A0U94_07730.
2. D-Glucono-1,5-lactone 6-phosphate <=> 6-Phospho-D-gluconate. D-Glucono-1,5-lactone 6-phosphate + H2O <=> 6-Phospho-D-gluconate (R02035, EC 3.1.1.31). Catalysed by 6-phosphogluconolactonase: A0U94_02625; 6-phosphogluconolactonase: A0U94_07190.
3. 6-Phospho-D-gluconate <=> D-Ribulose 5-phosphate. 6-Phospho-D-gluconate + NADP+ <=> D-Ribulose 5-phosphate + CO2 + NADPH + H+ (R01528, EC 1.1.1.44). Catalysed by 6-phosphogluconate dehydrogenase: A0U94_02615. Alternatively: 6-Phospho-D-gluconate + NAD+ <=> D-Ribulose 5-phosphate + CO2 + NADH + H+ (R10221, EC 1.1.1.343). Catalysed by 6-phosphogluconate dehydrogenase: A0U94_02615.
4. D-Ribulose 5-phosphate <=> D-Xylulose 5-phosphate (R01529, EC 5.1.3.1). Catalysed by ribulose-phosphate 3-epimerase: A0U94_10910.
5. From the product of step 3: D-Ribulose 5-phosphate <=> D-Ribose 5-phosphate. D-Ribose 5-phosphate <=> D-Ribulose 5-phosphate (R01056, EC 5.3.1.6). Catalysed by ribose 5-phosphate isomerase A: A0U94_02630.
6. D-Ribose 5-phosphate + D-Xylulose 5-phosphate <=> Sedoheptulose 7-phosphate + D-Glyceraldehyde 3-phosphate. Sedoheptulose 7-phosphate + D-Glyceraldehyde 3-phosphate <=> D-Ribose 5-phosphate + D-Xylulose 5-phosphate (R01641, EC 2.2.1.1). Catalysed by transketolase: A0U94_02605.
7. Sedoheptulose 7-phosphate + D-Glyceraldehyde 3-phosphate <=> D-Erythrose 4-phosphate + D-Fructose 6-phosphate (R08575, EC 2.2.1.2). Catalysed by transaldolase / glucose-6-phosphate isomerase: A0U94_02610.
8. D-Erythrose 4-phosphate + D-Xylulose 5-phosphate <=> D-Fructose 6-phosphate + D-Glyceraldehyde 3-phosphate. D-Fructose 6-phosphate + D-Glyceraldehyde 3-phosphate <=> D-Erythrose 4-phosphate + D-Xylulose 5-phosphate (R01067, EC 2.2.1.1). Catalysed by transketolase: A0U94_02605.
9. D-Fructose 6-phosphate <=> alpha-D-Glucose 6-phosphate. alpha-D-Glucose 6-phosphate <=> D-Fructose 6-phosphate (R13199, EC 5.3.1.9). Catalysed by transaldolase / glucose-6-phosphate isomerase: A0U94_02610.
10. alpha-D-Glucose 6-phosphate <=> beta-D-Glucose 6-phosphate (R02739, EC 5.3.1.9). Catalysed by transaldolase / glucose-6-phosphate isomerase: A0U94_02610.

Valine/isoleucine biosynthesis, pyruvate => valine / 2-oxobutanoate => isoleucine (module M00019, complete in this genome):
1. Pyruvate <=> (S)-2-Acetolactate. (S)-2-Acetolactate + CO2 <=> 2 Pyruvate (R00226, EC 2.2.1.6). Catalysed by acetolactate synthase I/II/III large subunit: A0U94_13075; acetolactate synthase I/III small subunit: A0U94_13080.
2. (S)-2-Acetolactate <=> 3-Hydroxy-3-methyl-2-oxobutanoic acid (R05071, EC 1.1.1.86). Catalysed by ketol-acid reductoisomerase: A0U94_13085.
3. 3-Hydroxy-3-methyl-2-oxobutanoic acid => (R)-2,3-Dihydroxy-3-methylbutanoate. (R)-2,3-Dihydroxy-3-methylbutanoate + NADP+ <=> 3-Hydroxy-3-methyl-2-oxobutanoic acid + NADPH + H+ (R04440, EC 1.1.1.86). Catalysed by ketol-acid reductoisomerase: A0U94_13085.
  Alternative to steps 2-3: (S)-2-Acetolactate => (R)-2,3-Dihydroxy-3-methylbutanoate. (R)-2,3-Dihydroxy-3-methylbutanoate + NADP+ <=> (S)-2-Acetolactate + NADPH + H+ (R04439, EC 1.1.1.86). Catalysed by ketol-acid reductoisomerase: A0U94_13085.
4. (R)-2,3-Dihydroxy-3-methylbutanoate <=> 3-Methyl-2-oxobutanoic acid. (R)-2,3-Dihydroxy-3-methylbutanoate <=> 3-Methyl-2-oxobutanoic acid + H2O (R04441, EC 4.2.1.9). Catalysed by dihydroxy-acid dehydratase: A0U94_06940.
5. 3-Methyl-2-oxobutanoic acid <=> L-Valine. L-Valine + 2-Oxoglutarate <=> 3-Methyl-2-oxobutanoic acid + L-Glutamate (R01214, EC 2.6.1.42). Catalysed by branched-chain amino acid aminotransferase: A0U94_09255.
6. New starting compound: 2-Oxobutanoate <=> (S)-2-Aceto-2-hydroxybutanoate. Pyruvate + 2-Oxobutanoate <=> (S)-2-Aceto-2-hydroxybutanoate + CO2 (R08648, EC 2.2.1.6). Catalysed by acetolactate synthase I/II/III large subunit: A0U94_13075; acetolactate synthase I/III small subunit: A0U94_13080.
7. (S)-2-Aceto-2-hydroxybutanoate <=> (R)-3-Hydroxy-3-methyl-2-oxopentanoate (R05069, EC 1.1.1.86). Catalysed by ketol-acid reductoisomerase: A0U94_13085.
8. (R)-3-Hydroxy-3-methyl-2-oxopentanoate => (R)-2,3-Dihydroxy-3-methylpentanoate. (R)-2,3-Dihydroxy-3-methylpentanoate + NADP+ <=> (R)-3-Hydroxy-3-methyl-2-oxopentanoate + NADPH + H+ (R05068, EC 1.1.1.86). Catalysed by ketol-acid reductoisomerase: A0U94_13085.
9. (R)-2,3-Dihydroxy-3-methylpentanoate <=> (S)-3-Methyl-2-oxopentanoic acid. (R)-2,3-Dihydroxy-3-methylpentanoate <=> (S)-3-Methyl-2-oxopentanoic acid + H2O (R05070, EC 4.2.1.9). Catalysed by dihydroxy-acid dehydratase: A0U94_06940.
10. (S)-3-Methyl-2-oxopentanoic acid <=> L-Isoleucine. L-Isoleucine + 2-Oxoglutarate <=> (S)-3-Methyl-2-oxopentanoic acid + L-Glutamate (R02199, EC 2.6.1.42). Catalysed by branched-chain amino acid aminotransferase: A0U94_09255.

De novo purine biosynthesis, PRPP + glutamine => IMP (module M00048, complete in this genome):
1. 5-Phospho-alpha-D-ribose 1-diphosphate + L-Glutamine <=> 5-Phosphoribosylamine. 5-Phosphoribosylamine + Diphosphate + L-Glutamate <=> L-Glutamine + 5-Phospho-alpha-D-ribose 1-diphosphate + H2O (R01072, EC 2.4.2.14). Catalysed by amidophosphoribosyltransferase: A0U94_02290.
2. 5-Phosphoribosylamine <=> 5'-Phosphoribosylglycinamide. ATP + 5-Phosphoribosylamine + Glycine <=> ADP + Orthophosphate + 5'-Phosphoribosylglycinamide (R04144, EC 6.3.4.13). Catalysed by phosphoribosylamine---glycine ligase: A0U94_02720.
3. 5'-Phosphoribosylglycinamide <=> 5'-Phosphoribosyl-N-formylglycinamide. 10-Formyltetrahydrofolate + 5'-Phosphoribosylglycinamide <=> Tetrahydrofolate + 5'-Phosphoribosyl-N-formylglycinamide (R04325, EC 2.1.2.2). Catalysed by phosphoribosylglycinamide formyltransferase 1: A0U94_03775.
4. 5'-Phosphoribosyl-N-formylglycinamide <=> 2-(Formamido)-N1-(5'-phosphoribosyl)acetamidine. ATP + 5'-Phosphoribosyl-N-formylglycinamide + L-Glutamine + H2O <=> ADP + Orthophosphate + 2-(Formamido)-N1-(5'-phosphoribosyl)acetamidine + L-Glutamate (R04463, EC 6.3.5.3). Catalysed by phosphoribosylformylglycinamidine synthase subunit PurS: A0U94_06385; phosphoribosylformylglycinamidine synthase subunit PurQ / glutaminase: A0U94_06395; phosphoribosylformylglycinamidine synthase subunit PurL: A0U94_06400.
5. 2-(Formamido)-N1-(5'-phosphoribosyl)acetamidine <=> Aminoimidazole ribotide. ATP + 2-(Formamido)-N1-(5'-phosphoribosyl)acetamidine <=> ADP + Orthophosphate + Aminoimidazole ribotide (R04208, EC 6.3.3.1). Catalysed by phosphoribosylformylglycinamidine cyclo-ligase: A0U94_03780.
6. Aminoimidazole ribotide <=> 5-Carboxyamino-1-(5-phospho-D-ribosyl)imidazole. ATP + Aminoimidazole ribotide + HCO3- <=> ADP + Orthophosphate + 5-Carboxyamino-1-(5-phospho-D-ribosyl)imidazole (R07404, EC 6.3.4.18). Catalysed by 5-(carboxyamino)imidazole ribonucleotide synthase: A0U94_06780.
7. 5-Carboxyamino-1-(5-phospho-D-ribosyl)imidazole <=> 1-(5-Phospho-D-ribosyl)-5-amino-4-imidazolecarboxylate (R07405, EC 5.4.99.18). Catalysed by 5-(carboxyamino)imidazole ribonucleotide mutase: purE (A0U94_06785).
8. 1-(5-Phospho-D-ribosyl)-5-amino-4-imidazolecarboxylate <=> 1-(5'-Phosphoribosyl)-5-amino-4-(N-succinocarboxamide)-imidazole. ATP + 1-(5-Phospho-D-ribosyl)-5-amino-4-imidazolecarboxylate + L-Aspartate <=> ADP + Orthophosphate + 1-(5'-Phosphoribosyl)-5-amino-4-(N-succinocarboxamide)-imidazole (R04591, EC 6.3.2.6). Catalysed by phosphoribosylaminoimidazole-succinocarboxamide synthase: A0U94_06380.
9. 1-(5'-Phosphoribosyl)-5-amino-4-(N-succinocarboxamide)-imidazole <=> 1-(5'-Phosphoribosyl)-5-amino-4-imidazolecarboxamide. 1-(5'-Phosphoribosyl)-5-amino-4-(N-succinocarboxamide)-imidazole <=> Fumarate + 1-(5'-Phosphoribosyl)-5-amino-4-imidazolecarboxamide (R04559, EC 4.3.2.2). Catalysed by adenylosuccinate lyase: A0U94_06375.
10. 1-(5'-Phosphoribosyl)-5-amino-4-imidazolecarboxamide <=> 1-(5'-Phosphoribosyl)-5-formamido-4-imidazolecarboxamide. 10-Formyltetrahydrofolate + 1-(5'-Phosphoribosyl)-5-amino-4-imidazolecarboxamide <=> Tetrahydrofolate + 1-(5'-Phosphoribosyl)-5-formamido-4-imidazolecarboxamide (R04560, EC 2.1.2.3). Catalysed by phosphoribosylaminoimidazolecarboxamide formyltransferase / IMP cyclohydrolase: purH (A0U94_09150).
11. 1-(5'-Phosphoribosyl)-5-formamido-4-imidazolecarboxamide <=> IMP. IMP + H2O <=> 1-(5'-Phosphoribosyl)-5-formamido-4-imidazolecarboxamide (R01127, EC 3.5.4.10). Catalysed by phosphoribosylaminoimidazolecarboxamide formyltransferase / IMP cyclohydrolase: purH.

Histidine biosynthesis, PRPP => histidine (module M00026, complete in this genome):
1. 5-Phospho-alpha-D-ribose 1-diphosphate <=> 1-(5-Phospho-D-ribosyl)-ATP. 1-(5-Phospho-D-ribosyl)-ATP + Diphosphate <=> ATP + 5-Phospho-alpha-D-ribose 1-diphosphate (R01071, EC 2.4.2.17). Catalysed by ATP phosphoribosyltransferase: hisG (A0U94_12595); ATP phosphoribosyltransferase regulatory subunit: A0U94_10485.
2. 1-(5-Phospho-D-ribosyl)-ATP <=> Phosphoribosyl-AMP. 1-(5-Phospho-D-ribosyl)-ATP + H2O <=> Phosphoribosyl-AMP + Diphosphate (R04035, EC 3.6.1.31). Catalysed by phosphoribosyl-ATP pyrophosphohydrolase: A0U94_09405.
3. Phosphoribosyl-AMP <=> 5-(5-Phospho-D-ribosylaminoformimino)-1-(5-phosphoribosyl)-imidazole-4-carboxamide. Phosphoribosyl-AMP + H2O <=> 5-(5-Phospho-D-ribosylaminoformimino)-1-(5-phosphoribosyl)-imidazole-4-carboxamide (R04037, EC 3.5.4.19). Catalysed by phosphoribosyl-AMP cyclohydrolase: A0U94_04215, A0U94_14325.
4. 5-(5-Phospho-D-ribosylaminoformimino)-1-(5-phosphoribosyl)-imidazole-4-carboxamide <=> N-(5'-Phospho-D-1'-ribulosylformimino)-5-amino-1-(5''-phospho-D-ribosyl)-4-imidazolecarboxamide (R04640, EC 5.3.1.16). Catalysed by phosphoribosylformimino-5-aminoimidazole carboxamide ribotide isomerase: A0U94_09395.
5. N-(5'-Phospho-D-1'-ribulosylformimino)-5-amino-1-(5''-phospho-D-ribosyl)-4-imidazolecarboxamide <=> D-erythro-1-(Imidazol-4-yl)glycerol 3-phosphate. N-(5'-Phospho-D-1'-ribulosylformimino)-5-amino-1-(5''-phospho-D-ribosyl)-4-imidazolecarboxamide + L-Glutamine <=> D-erythro-1-(Imidazol-4-yl)glycerol 3-phosphate + 1-(5'-Phosphoribosyl)-5-amino-4-imidazolecarboxamide + L-Glutamate (R04558, EC 4.3.2.10). Catalysed by imidazole glycerol-phosphate synthase subunit HisF: A0U94_09400; imidazole glycerol-phosphate synthase subunit HisH: A0U94_09390.
6. D-erythro-1-(Imidazol-4-yl)glycerol 3-phosphate <=> 3-(Imidazol-4-yl)-2-oxopropyl phosphate. D-erythro-1-(Imidazol-4-yl)glycerol 3-phosphate <=> 3-(Imidazol-4-yl)-2-oxopropyl phosphate + H2O (R03457, EC 4.2.1.19). Catalysed by imidazoleglycerol-phosphate dehydratase: A0U94_09380.
7. 3-(Imidazol-4-yl)-2-oxopropyl phosphate <=> L-Histidinol phosphate. L-Histidinol phosphate + 2-Oxoglutarate <=> 3-(Imidazol-4-yl)-2-oxopropyl phosphate + L-Glutamate (R03243, EC 2.6.1.9). Catalysed by histidinol-phosphate aminotransferase: A0U94_02590, A0U94_06150.
8. L-Histidinol phosphate <=> L-Histidinol. L-Histidinol phosphate + H2O <=> L-Histidinol + Orthophosphate (R03013, EC 3.1.3.15). Catalysed by histidinol-phosphatase: A0U94_07315.
9. L-Histidinol <=> L-Histidinal. L-Histidinol + NAD+ <=> L-Histidinal + NADH + H+ (R03012, EC 1.1.1.23). Catalysed by histidinol dehydrogenase: A0U94_00395, A0U94_12600.
10. L-Histidinal <=> L-Histidine. L-Histidinal + H2O + NAD+ <=> L-Histidine + NADH + H+ (R01163, EC 1.1.1.23). Catalysed by histidinol dehydrogenase: A0U94_00395, A0U94_12600.

Lysine biosynthesis, succinyl-DAP pathway, aspartate => lysine (module M00016, complete in this genome):
1. L-Aspartate <=> 4-Phospho-L-aspartate. ATP + L-Aspartate <=> ADP + 4-Phospho-L-aspartate (R00480, EC 2.7.2.4). Catalysed by aspartate kinase: A0U94_07180.
2. 4-Phospho-L-aspartate <=> L-Aspartate 4-semialdehyde. L-Aspartate 4-semialdehyde + Orthophosphate + NADP+ <=> 4-Phospho-L-aspartate + NADPH + H+ (R02291, EC 1.2.1.11). Catalysed by aspartate-semialdehyde dehydrogenase: A0U94_11865.
3. L-Aspartate 4-semialdehyde <=> (2S,4S)-4-Hydroxy-2,3,4,5-tetrahydrodipicolinate. L-Aspartate 4-semialdehyde + Pyruvate <=> (2S,4S)-4-Hydroxy-2,3,4,5-tetrahydrodipicolinate + H2O (R10147, EC 4.3.3.7). Catalysed by 4-hydroxy-tetrahydrodipicolinate synthase: A0U94_01415, A0U94_01455, A0U94_07300.
4. (2S,4S)-4-Hydroxy-2,3,4,5-tetrahydrodipicolinate <=> 2,3,4,5-Tetrahydrodipicolinate. 2,3,4,5-Tetrahydrodipicolinate + NAD+ + H2O <=> (2S,4S)-4-Hydroxy-2,3,4,5-tetrahydrodipicolinate + NADH + H+ (R04198, EC 1.17.1.8). Catalysed by 4-hydroxy-tetrahydrodipicolinate reductase: A0U94_11800. Alternatively: 2,3,4,5-Tetrahydrodipicolinate + NADP+ + H2O <=> (2S,4S)-4-Hydroxy-2,3,4,5-tetrahydrodipicolinate + NADPH + H+ (R04199, EC 1.17.1.8). Catalysed by 4-hydroxy-tetrahydrodipicolinate reductase: A0U94_11800.
5. 2,3,4,5-Tetrahydrodipicolinate <=> N-Succinyl-2-L-amino-6-oxoheptanedioate. Succinyl-CoA + 2,3,4,5-Tetrahydrodipicolinate + H2O <=> CoA + N-Succinyl-2-L-amino-6-oxoheptanedioate (R04365, EC 2.3.1.117). Catalysed by 2,3,4,5-tetrahydropyridine-2,6-dicarboxylate N-succinyltransferase: A0U94_03270.
6. N-Succinyl-2-L-amino-6-oxoheptanedioate <=> N-Succinyl-LL-2,6-diaminoheptanedioate. N-Succinyl-LL-2,6-diaminoheptanedioate + 2-Oxoglutarate <=> N-Succinyl-2-L-amino-6-oxoheptanedioate + L-Glutamate (R04475, EC 2.6.1.17). Catalysed by acetylornithine/N-succinyldiaminopimelate aminotransferase: A0U94_13740; N-succinyldiaminopimelate aminotransferase: A0U94_13155.
7. N-Succinyl-LL-2,6-diaminoheptanedioate <=> LL-2,6-Diaminoheptanedioate. N-Succinyl-LL-2,6-diaminoheptanedioate + H2O <=> Succinate + LL-2,6-Diaminoheptanedioate (R02734, EC 3.5.1.18). Catalysed by succinyl-diaminopimelate desuccinylase: A0U94_01480, A0U94_03275.
8. LL-2,6-Diaminoheptanedioate <=> meso-2,6-Diaminoheptanedioate (R02735, EC 5.1.1.7). Catalysed by diaminopimelate epimerase: A0U94_10455.
9. meso-2,6-Diaminoheptanedioate <=> L-Lysine. meso-2,6-Diaminoheptanedioate <=> L-Lysine + CO2 (R00451, EC 4.1.1.20). Catalysed by diaminopimelate decarboxylase: A0U94_03825.

Pimeloyl-ACP biosynthesis, BioC-BioH pathway, malonyl-ACP => pimeloyl-ACP (module M00572, complete in this genome):
1. Malonyl-[acyl-carrier protein] <=> Malonyl-[acp] methyl ester. S-Adenosyl-L-methionine + Malonyl-[acyl-carrier protein] <=> S-Adenosyl-L-homocysteine + Malonyl-[acp] methyl ester (R09543, EC 2.1.1.197). Catalysed by malonyl-CoA O-methyltransferase: A0U94_11120.
2. Malonyl-[acp] methyl ester <=> 3-Ketoglutaryl-[acp] methyl ester. Malonyl-[acp] methyl ester + Malonyl-[acyl-carrier protein] <=> 3-Ketoglutaryl-[acp] methyl ester + CO2 + Acyl-carrier protein (R10115, EC 2.3.1.179). Catalysed by 3-oxoacyl-[acyl-carrier-protein] synthase II: A0U94_04320.
3. 3-Ketoglutaryl-[acp] methyl ester <=> 3-Hydroxyglutaryl-[acp] methyl ester. 3-Ketoglutaryl-[acp] methyl ester + NADPH + H+ <=> 3-Hydroxyglutaryl-[acp] methyl ester + NADP+ (R10116, EC 1.1.1.100). Catalysed by 3-oxoacyl-[acyl-carrier protein] reductase: A0U94_00240, A0U94_04310, A0U94_09725.
4. 3-Hydroxyglutaryl-[acp] methyl ester <=> Enoylglutaryl-[acp] methyl ester. 3-Hydroxyglutaryl-[acp] methyl ester <=> Enoylglutaryl-[acp] methyl ester + H2O (R10117, EC 4.2.1.59). Catalysed by 3-hydroxyacyl-[acyl-carrier-protein] dehydratase: A0U94_03210.
5. Enoylglutaryl-[acp] methyl ester <=> Glutaryl-[acp] methyl ester. Enoylglutaryl-[acp] methyl ester + NADPH + H+ <=> Glutaryl-[acp] methyl ester + NADP+ (R10118, EC 1.3.1.10). Catalysed by enoyl-[acyl-carrier protein] reductase I: A0U94_04055.
6. Glutaryl-[acp] methyl ester <=> 3-Ketopimeloyl-[acp] methyl ester. Glutaryl-[acp] methyl ester + Malonyl-[acyl-carrier protein] <=> 3-Ketopimeloyl-[acp] methyl ester + CO2 + Acyl-carrier protein (R10119, EC 2.3.1.179). Catalysed by 3-oxoacyl-[acyl-carrier-protein] synthase II: A0U94_04320.
7. 3-Ketopimeloyl-[acp] methyl ester <=> 3-Hydroxypimeloyl-[acp] methyl ester. 3-Ketopimeloyl-[acp] methyl ester + NADPH + H+ <=> 3-Hydroxypimeloyl-[acp] methyl ester + NADP+ (R10120, EC 1.1.1.100). Catalysed by 3-oxoacyl-[acyl-carrier protein] reductase: A0U94_00240, A0U94_04310, A0U94_09725.
8. 3-Hydroxypimeloyl-[acp] methyl ester <=> Enoylpimeloyl-[acp] methyl ester. 3-Hydroxypimeloyl-[acp] methyl ester <=> Enoylpimeloyl-[acp] methyl ester + H2O (R10121, EC 4.2.1.59). Catalysed by 3-hydroxyacyl-[acyl-carrier-protein] dehydratase: A0U94_03210.
9. Enoylpimeloyl-[acp] methyl ester <=> Pimeloyl-[acyl-carrier protein] methyl ester. Enoylpimeloyl-[acp] methyl ester + NADPH + H+ <=> Pimeloyl-[acyl-carrier protein] methyl ester + NADP+ (R10122, EC 1.3.1.10). Catalysed by enoyl-[acyl-carrier protein] reductase I: A0U94_04055.
10. Pimeloyl-[acyl-carrier protein] methyl ester <=> Pimeloyl-[acyl-carrier protein]. Pimeloyl-[acyl-carrier protein] methyl ester + H2O <=> Pimeloyl-[acyl-carrier protein] + Methanol (R09725, EC 3.1.1.85). Catalysed by pimeloyl-[acyl-carrier protein] methyl ester esterase: A0U94_11115.

Deoxyribonucleotide biosynthesis, ADP/GDP/CDP/UDP => dATP/dGTP/dCTP/dUTP (module M00053, complete in this genome):
1. ADP <=> dADP. dADP + Thioredoxin disulfide + H2O <=> Thioredoxin + ADP (R02017, EC 1.17.4.1). Catalysed by ribonucleoside-diphosphate reductase alpha chain: A0U94_04070, A0U94_13220; ribonucleoside-diphosphate reductase beta chain: A0U94_04075.
2. dADP <=> dATP. ATP + dADP <=> ADP + dATP (R01137, EC 2.7.4.6). Catalysed by nucleoside-diphosphate kinase: ndk (A0U94_03765).
3. New starting compound: GDP <=> dGDP. dGDP + Thioredoxin disulfide + H2O <=> GDP + Thioredoxin (R02019, EC 1.17.4.1). Catalysed by ribonucleoside-diphosphate reductase alpha chain: A0U94_04070, A0U94_13220; ribonucleoside-diphosphate reductase beta chain: A0U94_04075.
4. dGDP <=> dGTP. ATP + dGDP <=> ADP + dGTP (R01857, EC 2.7.4.6). Catalysed by nucleoside-diphosphate kinase: ndk.
5. New starting compound: CDP <=> dCDP. dCDP + Thioredoxin disulfide + H2O <=> Thioredoxin + CDP (R02024, EC 1.17.4.1). Catalysed by ribonucleoside-diphosphate reductase alpha chain: A0U94_04070, A0U94_13220; ribonucleoside-diphosphate reductase beta chain: A0U94_04075.
6. dCDP <=> dCTP. ATP + dCDP <=> ADP + dCTP (R02326, EC 2.7.4.6). Catalysed by nucleoside-diphosphate kinase: ndk.
7. New starting compound: UDP <=> dUDP. dUDP + Thioredoxin disulfide + H2O <=> Thioredoxin + UDP (R02018, EC 1.17.4.1). Catalysed by ribonucleoside-diphosphate reductase alpha chain: A0U94_04070, A0U94_13220; ribonucleoside-diphosphate reductase beta chain: A0U94_04075.
8. dUDP <=> dUTP. ATP + dUDP <=> ADP + dUTP (R02331, EC 2.7.4.6). Catalysed by nucleoside-diphosphate kinase: ndk.

PreQ1 biosynthesis, GTP => 7-Aminomethyl-7-deazaguanine (module M00988, complete in this genome):
1. GTP <=> Formamidopyrimidine nucleoside triphosphate. GTP + H2O <=> Formamidopyrimidine nucleoside triphosphate (R00428, EC 3.5.4.16). Catalysed by GTP cyclohydrolase IA: A0U94_01840, A0U94_14320.
2. Formamidopyrimidine nucleoside triphosphate <=> 2,5-Diaminopyrimidine nucleoside triphosphate. Formamidopyrimidine nucleoside triphosphate + H2O <=> 2,5-Diaminopyrimidine nucleoside triphosphate + Formate (R05046, EC 3.5.4.16). Catalysed by GTP cyclohydrolase IA: A0U94_01840, A0U94_14320.
3. 2,5-Diaminopyrimidine nucleoside triphosphate <=> 2,5-Diamino-6-(5'-triphosphoryl-3',4'-trihydroxy-2'-oxopentyl)-amino-4-oxopyrimidine (R05048, EC 3.5.4.16). Catalysed by GTP cyclohydrolase IA: A0U94_01840, A0U94_14320.
4. 2,5-Diamino-6-(5'-triphosphoryl-3',4'-trihydroxy-2'-oxopentyl)-amino-4-oxopyrimidine <=> 7,8-Dihydroneopterin 3'-triphosphate. 7,8-Dihydroneopterin 3'-triphosphate + H2O <=> 2,5-Diamino-6-(5'-triphosphoryl-3',4'-trihydroxy-2'-oxopentyl)-amino-4-oxopyrimidine (R04639, EC 3.5.4.16). Catalysed by GTP cyclohydrolase IA: A0U94_01840, A0U94_14320.
5. 7,8-Dihydroneopterin 3'-triphosphate <=> 6-Carboxy-5,6,7,8-tetrahydropterin. 7,8-Dihydroneopterin 3'-triphosphate + H2O <=> 6-Carboxy-5,6,7,8-tetrahydropterin + Acetaldehyde + Triphosphate (R09959, EC 4.1.2.50). Catalysed by 6-pyruvoyltetrahydropterin/6-carboxytetrahydropterin synthase: A0U94_01875.
6. 6-Carboxy-5,6,7,8-tetrahydropterin <=> 7-Carboxy-7-carbaguanine. 6-Carboxy-5,6,7,8-tetrahydropterin <=> 7-Carboxy-7-carbaguanine + Ammonia (R10002, EC 4.3.99.3). Catalysed by 7-carboxy-7-deazaguanine synthase: A0U94_01885.
7. 7-Carboxy-7-carbaguanine <=> 7-Cyano-7-carbaguanine. 2 ATP + Ammonia + 7-Carboxy-7-carbaguanine <=> 2 AMP + 2 Diphosphate + 7-Cyano-7-carbaguanine (R09978, EC 6.3.4.20). Catalysed by 7-cyano-7-deazaguanine synthase: A0U94_01880.
8. 7-Cyano-7-carbaguanine <=> 7-Aminomethyl-7-carbaguanine. 7-Aminomethyl-7-carbaguanine + 2 NADP+ <=> 7-Cyano-7-carbaguanine + 2 NADPH + 2 H+ (R07605, EC 1.7.1.13). Catalysed by 7-cyano-7-deazaguanine reductase: A0U94_01005.

UDP-MurNAc biosynthesis, Fru-6P => UDP-MurNAc (module M00995, complete in this genome):
1. D-Fructose 6-phosphate <=> D-Glucosamine 6-phosphate. L-Glutamine + D-Fructose 6-phosphate <=> L-Glutamate + D-Glucosamine 6-phosphate (R00768, EC 2.6.1.16). Catalysed by glutamine---fructose-6-phosphate transaminase (isomerizing): A0U94_07025.
2. D-Glucosamine 6-phosphate <=> alpha-D-Glucosamine 1-phosphate. alpha-D-Glucosamine 1-phosphate <=> D-Glucosamine 6-phosphate (R02060, EC 5.4.2.10). Catalysed by phosphoglucosamine mutase: A0U94_02545.
